# DNA replication - Bifidobacterium animalis subsp. lactis BB-12
KEGG pathway bbb03030
Organism: Bifidobacterium animalis subsp. lactis BB-12 (Prokaryotes > Bacteria > Actinomycetota > Bifidobacterium)
Projected from a reference pathway through KEGG orthologs, so not all of it need apply to this organism.
Class: Genetic Information Processing > Replication and repair

Genes
  BIF_02011: 3'-5' exonuclease [K02342; EC 2.7.7.7]
  dnaE (BIF_00801): DNA polymerase III subunit alpha [K02337; EC 2.7.7.7]
  dnaX (BIF_01500): DNA polymerase III subunit gamma/tau [K02343; EC 2.7.7.7]
  BIF_00203: DNA polymerase III subunit delta' [K02341; EC 2.7.7.7]
  holA (BIF_00697): DNA polymerase III subunit delta [K02340; EC 2.7.7.7]
  dnaN (BIF_01452): DNA polymerase III subunit beta [K02338; EC 2.7.7.7]
  dnaB (BIF_01436): replicative DNA helicase [K02314; EC 5.6.2.3]
  BIF_00286: DNA primase [K02316; EC 2.7.7.101]
  BIF_00472: single-stranded DNA-binding protein [K03111]
  BIF_01053: single-stranded DNA-binding protein [K03111]
  BIF_01325: ribonuclease HI [K03469; EC 3.1.26.4]
  BIF_02105: ribonuclease HII [K03470; EC 3.1.26.4]
  ligA (BIF_00179): NAD-dependent DNA ligase LigA [K01972; EC 6.5.1.2]
